glycogen biosynthesis III (from alpha-maltose 1-phosphate) in Phenylobacterium zucineum
Subsystem of Phenylobacterium-zucineum (paromita98/RECONSTRUCTION-OF-GENOME-SCALE-METABOLIC-MODEL), a genome-scale metabolic model of Phenylobacterium zucineum. It holds 14 reactions and 1 gene.

1. alpha-D-Glucose 1-phosphate 1,6-phosphomutase, EC 5.4.2.2, 2.7.5.1
   Glucose-1-phosphate ⇌ D-glucose-6-phosphate  (cytosol)

2. D-Ribose 1,5-phosphomutase, EC 5.4.2.2, 2.7.5.1
   Ribose 1-phosphate ⇌ ribose-5-phosphate  (cytosol)

3. Maltose alpha-D-glucosylmutase, EC 5.4.99.16
   Maltose ⇌ TRHL  (cytosol)
   Genes: NC_011144_1_3567881_3569422

4. Maltose alpha-D-glucosylmutase, EC 5.4.99.16
   alpha-Maltose ⇌ TRHL  (cytosol)
   Genes: NC_011144_1_3567881_3569422

5. Maltose alpha-D-glucosylmutase, EC 5.4.99.16
   beta-Maltose ⇌ TRHL  (cytosol)
   Genes: NC_011144_1_3567881_3569422

6. Trehalose-6-phosphate phosphohydrolase, EC 3.1.3.12
   H2O + Trehalose 6-phosphate → TRHL + Phosphate  (cytosol)

7. alpha-D-Hexose 1-phosphate 1,6-phosphomutase, EC 5.4.2.2, 2.7.5.1
   alpha-D-Hexose 1-phosphate ⇌ alpha-D-Hexose 6-phosphate  (cytosol)

8. alpha-D-glucose 1,6-phosphomutase, EC 5.4.2.2, 2.7.5.1
   Glucose-1-phosphate ⇌ beta-D-Glucose 6-phosphate  (cytosol)

9. D-Ribose 1,5-phosphomutase, EC 5.4.2.2, 2.7.5.1
   Ribose 1-phosphate ⇌ alpha-D-Ribose 5-phosphate  (cytosol)

10. 6-O-mycolyl-trehalose-6-phosphatase, EC 3.1.3.12
   H2O + 6-O-mycolyl-trehalose-6-phosphate-c0 → Phosphate + alpha,alpha'-Trehalose 6-mycolate  (cytosol)

11. 6-O-cis-methoxy-mycolyl-trehalose-6-phosphatase, EC 3.1.3.12
   H2O + 6-O-cis-methoxy-mycolyl-trehalose 6-phosphate → Phosphate + trehalose-cis-methoxy-mono-mycolate  (cytosol)

12. 6-O-trans-methoxy-mycolyl-trehalose-6-phosphatase, EC 3.1.3.12
   H2O + 6-O-trans-methoxy-mycolyl-trehalose 6-phosphate → Phosphate + trehalose-trans-methoxy-mono-mycolate  (cytosol)

13. 6-O-cis-keto-mycolyl-trehalose-6-phosphatase, EC 3.1.3.12
   H2O + 6-O-cis-keto-mycolyl-trehalose 6-phosphate → Phosphate + trehalose-cis-keto-mono-mycolate  (cytosol)

14. 6-O-trans-keto-mycolyl-trehalose-6-phosphatase, EC 3.1.3.12
   H2O + 6-O-trans-keto-mycolyl-trehalose 6-phosphate → Phosphate + trehalose-trans-keto-mono-mycolate  (cytosol)